1031746.3 (emmamglass/PATHGENN): Selenocompound metabolism
Organism: Campylobacter hyointestinalis subsp. hyointestinalis LMG 9260
7 reactions and 16 genes.
The model file names no subsystems; reactions are grouped by the subsystem or pathway that their identifiers have in BiGG, VMH, KEGG or MetaCyc, so a group may be only a fragment of its pathway.
Gene identifiers with a prefix, such as cac:CA_C0110, appear to be sequence matches in KEGG and can belong to other species.

1. ATP:selenate adenylyltransferase (rxn23129_c), EC 2.7.7.4
   Selenate + ATP ⇌ Adenylylselenate + PPi  (cytosol)
   Genes: cac:CA_C0110 or paco:AACT_2993 or ccoi:YSU_00810 or kre:GWK63_08770 or chyo:CHH_1404 or pmob:HG718_01310 or rpe:RPE_1761 or taz:TREAZ_1731

2. 5-methyltetrahydropteroyltri-L-glutamate:L-selenohomocysteine Se-methyltransferase (rxn16206_c), EC 2.1.1.13, 2.1.1.14
   5-Methyltetrahydropteroyltri-L-glutamate + Selenohomocysteine ⇌ Tetrahydropteroyltri-L-glutamate + Selenomethionine  (cytosol)
   Genes: daa:AKL17_2636 or chyo:CHH_0944

3. Selenomethionine methanethiol-lyase (deaminating) (rxn03263_c), EC 4.4.1.1, 4.4.1.11
   Selenomethionine + H2O ⇌ Methaneselenol + NH3 + 2-Oxobutyrate  (cytosol)
   Genes: cbi:CLJ_B0032

4. methaneselenol:NADP+ oxidoreductase (rxn16213_c), EC 1.8.1.9
   Methylselenic acid + 2 NADPH + 3 H+ ⇌ Methaneselenol + 2 H2O + 2 NADP  (cytosol)
   Genes: chyo:CHH_0839 or chyo:CHH_0289 or mkn:MKAN_27165

5. Hydrogen selenide:NADP+ oxidoreductase (rxn32752_c), EC 1.8.1.-, 1.8.1.9
   Selenite + 3 NADPH + 4 H+ ⇌ 3 H2O + 3 NADP + Selenide  (cytosol)
   Genes: chyo:CHH_0839 or chyo:CHH_0289 or mkn:MKAN_27165

6. Selenide,Water Dikinase (rxn27531_c), EC 2.7.9.3
   H2O + ATP + Selenide ⇌ Phosphate + AMP + H+ + Selenophosphate  (cytosol)
   Genes: chyo:CHH_1469

7. Selenocysteine synthase (rxn35492_c), EC 2.9.1.1
   Selenophosphate + L-Seryl-tRNA(Sec) ⇌ L-Selenocysteinyl-tRNA(Sec) + Phosphate + 2 H+  (cytosol)
   Genes: chyo:CHH_1585